Pathway: Biosynthesis of secondary metabolites - Rhopalosiphum maidis (corn leaf aphid) (part 1 of 2)
KEGG pathway rmd01110
Organism: Rhopalosiphum maidis (corn leaf aphid) (Eukaryotes > Animals > Insects > other Insecta)
Projected from a reference pathway through KEGG orthologs, so not all of it need apply to this organism.
Class: Pathway map

## Heme biosynthesis, animals and fungi, glycine => heme (module M00868, complete in this genome)
1. Glycine <=> 5-Aminolevulinate. Succinyl-CoA + Glycine <=> 5-Aminolevulinate + CoA + CO2 (R00830, EC 2.3.1.37). Catalysed by 5-aminolevulinate synthase: Alas (113556088).
2. 5-Aminolevulinate <=> Porphobilinogen. 2 5-Aminolevulinate <=> Porphobilinogen + 2 H2O (R00036, EC 4.2.1.24). Catalysed by porphobilinogen synthase: 113547876.
3. Porphobilinogen <=> Hydroxymethylbilane. 4 Porphobilinogen + H2O <=> Hydroxymethylbilane + 4 Ammonia (R00084, EC 2.5.1.61). Catalysed by hydroxymethylbilane synthase: l(3)02640 (113554986).
4. Hydroxymethylbilane <=> Uroporphyrinogen III. Hydroxymethylbilane <=> Uroporphyrinogen III + H2O (R03165, EC 4.2.1.75). Catalysed by uroporphyrinogen-III synthase: 113549516.
5. Uroporphyrinogen III <=> Coproporphyrinogen III. Uroporphyrinogen III <=> Coproporphyrinogen III + 4 CO2 (R03197, EC 4.1.1.37). Catalysed by uroporphyrinogen decarboxylase: Urod (113554918).
6. Coproporphyrinogen III <=> Protoporphyrinogen IX. Coproporphyrinogen III + Oxygen <=> Protoporphyrinogen IX + 2 CO2 + 2 H2O (R03220, EC 1.3.3.3). Catalysed by coproporphyrinogen III oxidase: Coprox (113556914).
7. Protoporphyrinogen IX <=> Protoporphyrin. Protoporphyrinogen IX + 3 Oxygen <=> Protoporphyrin + 3 Hydrogen peroxide (R03222, EC 1.3.3.4). Catalysed by protoporphyrinogen/coproporphyrinogen III oxidase: Ppox (113556715).
8. Protoporphyrin <=> Heme. Protoporphyrin + Fe2+ <=> Heme + 2 H+ (R00310, EC 4.98.1.1). Catalysed by protoporphyrin/coproporphyrin ferrochelatase: FeCH (113555914).

## C5 isoprenoid biosynthesis, mevalonate pathway (module M00095, complete in this genome)
1. Acetyl-CoA <=> Acetoacetyl-CoA. 2 Acetyl-CoA <=> CoA + Acetoacetyl-CoA (R00238, EC 2.3.1.16, 2.3.1.9). Catalysed by acetyl-CoA C-acetyltransferase: Acat2 (113556236), Acat1 (113560541); acetyl-CoA acyltransferase 2: yip2 (113555844); acetyl-CoA acyltransferase: Mtpbeta (113559383).
2. Acetoacetyl-CoA + Acetyl-CoA <=> (S)-3-Hydroxy-3-methylglutaryl-CoA. (S)-3-Hydroxy-3-methylglutaryl-CoA + CoA <=> Acetyl-CoA + H2O + Acetoacetyl-CoA (R01978, EC 2.3.3.10). Catalysed by hydroxymethylglutaryl-CoA synthase: 113549768, 113556175, 113559435.
3. (S)-3-Hydroxy-3-methylglutaryl-CoA <=> (R)-Mevalonate. (R)-Mevalonate + CoA + 2 NADP+ <=> (S)-3-Hydroxy-3-methylglutaryl-CoA + 2 NADPH + 2 H+ (R02082, EC 1.1.1.34). Catalysed by hydroxymethylglutaryl-CoA reductase (NADPH): Hmgcr (113557321).
4. (R)-Mevalonate <=> (R)-5-Phosphomevalonate. ATP + (R)-Mevalonate <=> ADP + (R)-5-Phosphomevalonate (R02245, EC 2.7.1.36). Catalysed by mevalonate kinase: 113554355.
5. (R)-5-Phosphomevalonate <=> (R)-5-Diphosphomevalonate. ATP + (R)-5-Phosphomevalonate <=> ADP + (R)-5-Diphosphomevalonate (R03245, EC 2.7.4.2). Catalysed by phosphomevalonate kinase: 113560886.
6. (R)-5-Diphosphomevalonate <=> Isopentenyl diphosphate. ATP + (R)-5-Diphosphomevalonate <=> ADP + Orthophosphate + Isopentenyl diphosphate + CO2 (R01121, EC 4.1.1.33). Catalysed by diphosphomevalonate decarboxylase: 113557407, 113557986.
7. Isopentenyl diphosphate <=> Dimethylallyl diphosphate (R01123, EC 5.3.3.2). Catalysed by isopentenyl-diphosphate Delta-isomerase: Idi (113547981).

## Lycopene biosynthesis, geranylgeranyl-PP => lycopene (module M00097, complete in this genome)
1. Geranylgeranyl diphosphate <=> Prephytoene diphosphate. 2 Geranylgeranyl diphosphate <=> Diphosphate + Prephytoene diphosphate (R02065, EC 2.5.1.32). Catalysed by 15-cis-phytoene synthase / lycopene beta-cyclase: 113548061, 113548676, 113549964, 113549966, 113549967.
2. Prephytoene diphosphate <=> 15-cis-Phytoene. Prephytoene diphosphate <=> Diphosphate + 15-cis-Phytoene (R04218, EC 2.5.1.32). Catalysed by 15-cis-phytoene synthase / lycopene beta-cyclase: 113548061, 113548676, 113549964, 113549966, 113549967.
3. 15-cis-Phytoene <=> 15,9'-dicis-Phytofluene. Reaction R09653. No gene is listed for this step.
4. 15,9'-dicis-Phytofluene <=> 9,15,9'-tricis-zeta-Carotene. Reaction R09654. No gene is listed for this step.
5. 9,15,9'-tricis-zeta-Carotene <=> 9,9'-dicis-zeta-Carotene. Reaction R09655. No gene is listed for this step.
6. 9,9'-dicis-zeta-Carotene <=> 7,9,9'-tricis-Neurosporene. Reaction R09656. No gene is listed for this step.
7. 7,9,9'-tricis-Neurosporene <=> 7,9,7',9'-tetracis-Lycopene. Reaction R09658. No gene is listed for this step.
8. 7,9,7',9'-tetracis-Lycopene <=> Lycopene. Reaction R07512. No gene is listed for this step.
9. From the product of step 2: 15-cis-Phytoene <=> all-trans-Phytofluene. 15-cis-Phytoene + Acceptor <=> all-trans-Phytofluene + Reduced acceptor (R09692, EC 1.3.99.30). Catalysed by phytoene desaturase (3,4-didehydrolycopene-forming): 113548062, 113549968.
10. all-trans-Phytofluene <=> all-trans-zeta-Carotene. all-trans-Phytofluene + Acceptor <=> all-trans-zeta-Carotene + Reduced acceptor (R04787, EC 1.3.99.30). Catalysed by phytoene desaturase (3,4-didehydrolycopene-forming): 113548062, 113549968.
11. all-trans-zeta-Carotene <=> all-trans-Neurosporene. all-trans-zeta-Carotene + Reduced acceptor + Oxygen <=> all-trans-Neurosporene + 2 H2O + Acceptor (R04798, EC 1.3.99.30). Catalysed by phytoene desaturase (3,4-didehydrolycopene-forming): 113548062, 113549968.
12. all-trans-Neurosporene <=> Lycopene. all-trans-Neurosporene + Reduced acceptor + Oxygen <=> Lycopene + Acceptor + 2 H2O (R04800, EC 1.3.99.30). Catalysed by phytoene desaturase (3,4-didehydrolycopene-forming): 113548062, 113549968.

## C10-C20 isoprenoid biosynthesis, non-plant eukaryotes (module M00367, complete in this genome)
1. Dimethylallyl diphosphate + Isopentenyl diphosphate <=> Geranyl diphosphate. Dimethylallyl diphosphate + Isopentenyl diphosphate <=> Diphosphate + Geranyl diphosphate (R01658, EC 2.5.1.1). Catalysed by farnesyl diphosphate synthase: Fpps (113549604), 113559436; geranylgeranyl diphosphate synthase, type III: qm (113552148).
2. Geranyl diphosphate + Isopentenyl diphosphate <=> trans,trans-Farnesyl diphosphate. Geranyl diphosphate + Isopentenyl diphosphate <=> Diphosphate + trans,trans-Farnesyl diphosphate (R02003, EC 2.5.1.10). Catalysed by farnesyl diphosphate synthase: Fpps, 113559436; geranylgeranyl diphosphate synthase, type III: qm.
3. trans,trans-Farnesyl diphosphate + Isopentenyl diphosphate <=> Geranylgeranyl diphosphate. trans,trans-Farnesyl diphosphate + Isopentenyl diphosphate <=> Diphosphate + Geranylgeranyl diphosphate (R02061, EC 2.5.1.29). Catalysed by geranylgeranyl diphosphate synthase, type III: qm.

## Photorespiration (module M00532, partly present)
1. D-Ribulose 1,5-bisphosphate <=> 2-Phosphoglycolate + 3-Phospho-D-glycerate. Reaction R03140. No gene is listed for this step.
2. 2-Phosphoglycolate <=> Glycolate. 2-Phosphoglycolate + H2O <=> Glycolate + Orthophosphate (R01334, EC 3.1.3.18). Catalysed by phosphoglycolate phosphatase: 113552102.
3. Glycolate + Oxygen <=> Glyoxylate + Hydrogen peroxide (R00475, EC 1.1.3.15). Catalysed by (S)-2-hydroxy-acid oxidase: Hao (113551004).
4. Hydrogen peroxide <=> Oxygen. 2 Hydrogen peroxide <=> Oxygen + 2 H2O (R00009, EC 1.11.1.6). Catalysed by catalase: 113550242.
5. From the product of step 3: Glyoxylate + L-Glutamate <=> 2-Oxoglutarate + Glycine. Glycine + 2-Oxoglutarate <=> Glyoxylate + L-Glutamate (R00372, EC 2.6.1.44). Catalysed by alanine-glyoxylate transaminase / (R)-3-amino-2-methylpropionate-pyruvate transaminase: 113556264.
Alternative to step 5: Glyoxylate => Glycine. L-Alanine + Glyoxylate <=> Pyruvate + Glycine (R00369, EC 2.6.1.44). Catalysed by alanine-glyoxylate transaminase / (R)-3-amino-2-methylpropionate-pyruvate transaminase: 113556264.
6. Glycine <=> L-Serine. 5,10-Methylenetetrahydrofolate + Glycine + H2O <=> Tetrahydrofolate + L-Serine (R00945, EC 2.1.2.1). Catalysed by glycine hydroxymethyltransferase: Shmt (113560371).
7. L-Serine + Glyoxylate <=> Hydroxypyruvate + Glycine. Reaction R00588. No gene is listed for this step.
8. Hydroxypyruvate <=> D-Glycerate. D-Glycerate + NAD+ <=> Hydroxypyruvate + NADH + H+ (R01388, EC 1.1.1.81). Catalysed by glyoxylate/hydroxypyruvate reductase: 113555888, 113555889. Alternatively: D-Glycerate + NADP+ <=> Hydroxypyruvate + NADPH + H+ (R01392, EC 1.1.1.79, 1.1.1.81). Catalysed by glyoxylate/hydroxypyruvate reductase: 113555888, 113555889.
9. D-Glycerate <=> 3-Phospho-D-glycerate. Reaction R01514. No gene is listed for this step.
10. From the product of step 7: Glycine <=> Ammonia. Glycine + Tetrahydrofolate + NAD+ <=> 5,10-Methylenetetrahydrofolate + Ammonia + CO2 + NADH + H+ (R01221, EC 1.4.1.27). Catalysed by glycine cleavage system P protein (glycine dehydrogenase): 113549270; dihydrolipoyl dehydrogenase: 113550706; glycine cleavage system T protein (aminomethyltransferase): 113554534; glycine cleavage system H protein: ppl (113552742).

## Glyoxylate cycle (module M00012, partly present)
1. Acetyl-CoA + Oxaloacetate <=> Citrate. Citrate + CoA <=> Acetyl-CoA + H2O + Oxaloacetate (R00351, EC 2.3.3.1). Catalysed by citrate synthase: kdn (113560400).
2. Citrate <=> cis-Aconitate. Citrate <=> cis-Aconitate + H2O (R01325, EC 4.2.1.3). Catalysed by aconitate hydratase: 113548214, 113549640, 113550161, 113550487, 113553855.
3. cis-Aconitate <=> Isocitrate. Isocitrate <=> cis-Aconitate + H2O (R01900, EC 4.2.1.3). Catalysed by aconitate hydratase: 113548214, 113549640, 113550161, 113550487, 113553855.
4. Isocitrate <=> Glyoxylate. Reaction R00479. No gene is listed for this step.
5. Acetyl-CoA + Glyoxylate => (S)-Malate. Reaction R00472 or R00473 then R10612. No gene is listed for this step.
6. (S)-Malate <=> Oxaloacetate. (S)-Malate + NAD+ <=> Oxaloacetate + NADH + H+ (R00342, EC 1.1.1.37). Catalysed by malate dehydrogenase: 113549462, 113550394, Mdh1 (113553306); malate dehydrogenase: Mdh2 (113552113).

## Neurosporaxanthin biosynthesis, fungi, lycopene => neurosporaxanthin (module M01042, partly present)
1. Lycopene <=> 3,4-Dehydrolycopene. Lycopene + Reduced acceptor + Oxygen <=> 3,4-Dehydrolycopene + Acceptor + H2O (R07518, EC 1.3.99.30). Catalysed by phytoene desaturase (3,4-didehydrolycopene-forming): 113548062, 113549968.
2. 3,4-Dehydrolycopene <=> Torulene (R10508, EC 5.5.1.19). Catalysed by 15-cis-phytoene synthase / lycopene beta-cyclase: 113548061, 113548676, 113549964, 113549966, 113549967.
3. Torulene <=> 4'-Apo-beta,psi-caroten-4'-al. Reaction R09782. No gene is listed for this step.
4. 4'-Apo-beta,psi-caroten-4'-al <=> Neurosporaxanthin. Reaction R09783. No gene is listed for this step.

## Further reactions
Isofucosterol <=> beta-Sitosterol. Isofucosterol + NADPH + H+ <=> beta-Sitosterol + NADP+ (R07488, EC 1.3.1.-). Catalysed by Delta24-sterol reductase: 113553420, 113557349.
24-Methylenecholesterol <=> Campesterol. 24-Methylenecholesterol + NADPH + H+ <=> Campesterol + NADP+ (R07493, EC 1.3.1.-). Catalysed by Delta24-sterol reductase: 113553420, 113557349.
4,4-Dimethyl-5alpha-cholesta-8,14,24-trien-3beta-ol <=> 14-Demethyllanosterol. 14-Demethyllanosterol + NADP+ <=> 4,4-Dimethyl-5alpha-cholesta-8,14,24-trien-3beta-ol + NADPH + H+ (R05639, EC 1.3.1.70). Catalysed by Delta14-sterol reductase (lamin-B receptor): LBR (113552184).
OPC8-CoA <=> trans-2-Enoyl-OPC8-CoA. OPC8-CoA + FAD <=> trans-2-Enoyl-OPC8-CoA + FADH2 (R07888, EC 1.3.3.6). Catalysed by acyl-CoA oxidase: 113548358, 113550195, ACOX1 (113550510).
OPC6-CoA <=> trans-2-Enoyl-OPC6-CoA. OPC6-CoA + FAD <=> trans-2-Enoyl-OPC6-CoA + FADH2 (R07892, EC 1.3.3.6). Catalysed by acyl-CoA oxidase: 113548358, 113550195, ACOX1.
OPC4-CoA <=> trans-2-Enoyl-OPC4-CoA. OPC4-CoA + FAD <=> trans-2-Enoyl-OPC4-CoA + FADH2 (R07896, EC 1.3.3.6). Catalysed by acyl-CoA oxidase: 113548358, 113550195, ACOX1.
4-Coumarate <=> p-Coumaroyl-CoA. ATP + 4-Coumarate + CoA <=> AMP + Diphosphate + p-Coumaroyl-CoA (R01616, EC 6.2.1.12). Catalysed by 4-coumarate--CoA ligase: 113548855, pdgy (113552891), 113555308, 113558191, 113558656, 113559321.
3-Methyl-2-oxobutanoic acid <=> L-Valine. L-Valine + 2-Oxoglutarate <=> 3-Methyl-2-oxobutanoic acid + L-Glutamate (R01214, EC 2.6.1.42). Catalysed by branched-chain amino acid aminotransferase: Bcat (113549124).
(S)-3-Methyl-2-oxopentanoic acid <=> L-Isoleucine. L-Isoleucine + 2-Oxoglutarate <=> (S)-3-Methyl-2-oxopentanoic acid + L-Glutamate (R02199, EC 2.6.1.42). Catalysed by branched-chain amino acid aminotransferase: Bcat.
L-Glutamate <=> L-Glutamyl-tRNA(Glu). tRNA(Glu) + L-Glutamate + ATP <=> L-Glutamyl-tRNA(Glu) + Diphosphate + AMP (R05578, EC 6.1.1.17). Catalysed by glutamyl-tRNA synthetase: GluRS-m (113550443); bifunctional glutamyl/prolyl-tRNA synthetase: GluProRS (113555419).
Riboflavin <=> FMN. ATP + Riboflavin <=> ADP + FMN (R00549, EC 2.7.1.26). Catalysed by riboflavin kinase: Rfk (113558411).
FMN <=> FAD. ATP + FMN <=> Diphosphate + FAD (R00161, EC 2.7.7.2). Catalysed by FAD synthetase: 113549917.
4-Hydroxybenzoate + all-trans-Polyprenyl diphosphate <=> 4-Hydroxy-3-polyprenylbenzoate. all-trans-Polyprenyl diphosphate + 4-Hydroxybenzoate <=> 4-Hydroxy-3-polyprenylbenzoate + Diphosphate (R05000, EC 2.5.1.39). Catalysed by 4-hydroxybenzoate polyprenyltransferase: Coq2 (113558363).
2-Methoxy-6-all-trans-polyprenyl-1,4-benzoquinol <=> 5-Methoxy-2-methyl-3-(all-trans-polyprenyl)benzene-1,4-diol. S-Adenosyl-L-methionine + 2-Methoxy-6-all-trans-polyprenyl-1,4-benzoquinol <=> S-Adenosyl-L-homocysteine + 5-Methoxy-2-methyl-3-(all-trans-polyprenyl)benzene-1,4-diol (R09737, EC 2.1.1.201). Catalysed by 2-methoxy-6-polyprenyl-1,4-benzoquinol methylase: Coq5 (113555484).
5-Methoxy-2-methyl-3-(all-trans-polyprenyl)benzene-1,4-diol <=> 3-Demethylubiquinol. 5-Methoxy-2-methyl-3-(all-trans-polyprenyl)benzene-1,4-diol + Reduced acceptor + Oxygen <=> 3-Demethylubiquinol + Acceptor + H2O (R12067, EC 1.14.99.60). Catalysed by 3-demethoxyubiquinol 3-hydroxylase: Coq7 (113557904).
D-Fructose 6-phosphate <=> D-Mannose 6-phosphate. D-Mannose 6-phosphate <=> D-Fructose 6-phosphate (R00772, EC 5.3.1.8). Catalysed by mannose-6-phosphate isomerase: Mpi (113551243).
D-Mannose 6-phosphate <=> D-Mannose 1-phosphate (R01818, EC 5.4.2.8). Catalysed by phosphomannomutase: Pmm2 (113554631).
D-Mannose 1-phosphate <=> GDP-mannose. GTP + D-Mannose 1-phosphate <=> Diphosphate + GDP-mannose (R00885, EC 2.7.7.13). Catalysed by mannose-1-phosphate guanylyltransferase: Gmppb (113554539), Gmppa (113556157).
L-Methionine <=> S-Adenosyl-L-methionine. Orthophosphate + Diphosphate + S-Adenosyl-L-methionine <=> ATP + L-Methionine + H2O (R00177, EC 2.5.1.6). Catalysed by S-adenosylmethionine synthetase: Sam-S (113555085), 113556917.
L-Tryptophan <=> Tryptamine. L-Tryptophan <=> Tryptamine + CO2 (R00685, EC 4.1.1.105, 4.1.1.28). Catalysed by aromatic-L-amino-acid/L-tryptophan decarboxylase: 113553756, 113555573.
Amylose <=> Starch (R02110, EC 2.4.1.18). Catalysed by 1,4-alpha-glucan branching enzyme: AGBE (113559389).
Ammonia <=> L-Glutamine. ATP + L-Glutamate + Ammonia <=> ADP + Orthophosphate + L-Glutamine (R00253, EC 6.3.1.2). Catalysed by glutamine synthetase: Gs2 (113556457).
L-Glutamine <=> Carbamoyl phosphate. 2 ATP + L-Glutamine + HCO3- + H2O <=> 2 ADP + Orthophosphate + L-Glutamate + Carbamoyl phosphate (R00575, EC 6.3.5.5). Catalysed by carbamoyl-phosphate synthase / aspartate carbamoyltransferase / dihydroorotase: rudimentary (113555003).
L-Aspartate <=> beta-Alanine. L-Aspartate <=> beta-Alanine + CO2 (R00489, EC 4.1.1.11, 4.1.1.15). Catalysed by glutamate decarboxylase: Gad1 (113555701); sulfinoalanine decarboxylase / aspartate 1-decarboxylase: 113551327.
Lycopene <=> gamma-Carotene (R05341, EC 5.5.1.19). Catalysed by 15-cis-phytoene synthase / lycopene beta-cyclase: 113548061, 113548676, 113549964, 113549966, 113549967.
gamma-Carotene <=> beta-Carotene (R03824, EC 5.5.1.19). Catalysed by 15-cis-phytoene synthase / lycopene beta-cyclase: 113548061, 113548676, 113549964, 113549966, 113549967.
Phenylpyruvate <=> L-Phenylalanine. L-Phenylalanine + 2-Oxoglutarate <=> Phenylpyruvate + L-Glutamate (R00694, EC 2.6.1.1). Catalysed by aspartate aminotransferase, cytoplasmic: Got1 (113551443), 113553543, 113553943; aspartate aminotransferase, mitochondrial: Got2 (113559132).
24-Methylenecholesterol <=> 24-epi-Campesterol. 24-Methylenecholesterol + NADPH + H+ <=> 24-epi-Campesterol + NADP+ (R11096, EC 1.3.1.-). Catalysed by Delta24-sterol reductase: 113553420, 113557349.
trans,trans-Farnesyl diphosphate <=> ditrans,polycis-Polyprenyl diphosphate. trans,trans-Farnesyl diphosphate + n Isopentenyl diphosphate <=> ditrans,polycis-Polyprenyl diphosphate + n Diphosphate (R05556, EC 2.5.1.87). Catalysed by ditrans,polycis-polyprenyl diphosphate synthase: 113548454, Dhdds (113553918); dehydrodolichyl diphosphate syntase complex subunit NUS1: Tango14 (113554167).
trans,trans-Farnesyl diphosphate <=> all-trans-Decaprenyl diphosphate. trans,trans-Farnesyl diphosphate + 7 Isopentenyl diphosphate <=> all-trans-Decaprenyl diphosphate + 7 Diphosphate (R09249, EC 2.5.1.91). Catalysed by decaprenyl-diphosphate synthase subunit 1: qless (113554899); decaprenyl-diphosphate synthase subunit 2: 113550568, 113560619.
trans,trans-Farnesyl diphosphate <=> S-Farnesyl protein. trans,trans-Farnesyl diphosphate + Protein-cysteine <=> S-Farnesyl protein + Diphosphate (R09844, EC 2.5.1.58). Catalysed by protein farnesyltransferase subunit beta: Fntb (113560402); protein farnesyltransferase/geranylgeranyltransferase type-1 subunit alpha: Fnta (113555957).
S-Farnesyl protein <=> Protein C-terminal S-farnesyl-L-cysteine. S-Farnesyl protein + H2O <=> Protein C-terminal S-farnesyl-L-cysteine + Peptide (R09845, EC 3.4.24.84). Catalysed by STE24 endopeptidase: 113553437; intramembrane prenyl-peptidase: Sras (113555459).
Protein C-terminal S-farnesyl-L-cysteine <=> Protein C-terminal S-farnesyl-L-cysteine methyl ester. S-Adenosyl-L-methionine + Protein C-terminal S-farnesyl-L-cysteine <=> S-Adenosyl-L-homocysteine + Protein C-terminal S-farnesyl-L-cysteine methyl ester (R04496, EC 2.1.1.100). Catalysed by protein-S-isoprenylcysteine O-methyltransferase: ste14 (113554961).
Farnesylcysteine <=> 2-trans,6-trans-Farnesal. Farnesylcysteine + Oxygen + H2O <=> 2-trans,6-trans-Farnesal + L-Cysteine + Hydrogen peroxide (R09562, EC 1.8.3.5, 1.8.3.6). Catalysed by prenylcysteine oxidase / farnesylcysteine lyase: 113559222.
Zymosterol <=> 5alpha-Cholest-8-en-3beta-ol. Zymosterol + NADPH + H+ <=> 5alpha-Cholest-8-en-3beta-ol + NADP+ (R07498, EC 1.3.1.72). Catalysed by Delta24-sterol reductase: 113553420, 113557349.
Acyl-carrier protein + Malonyl-CoA <=> Malonyl-[acyl-carrier protein]. Malonyl-CoA + Acyl-carrier protein <=> CoA + Malonyl-[acyl-carrier protein] (R01626, EC 2.3.1.39). Catalysed by [acyl-carrier-protein] S-malonyltransferase: beg (113560345).
Acetyl-CoA + Oxaloacetate <=> Citrate. ATP + Citrate + CoA <=> ADP + Orthophosphate + Acetyl-CoA + Oxaloacetate (R00352, EC 2.3.3.8). Catalysed by ATP citrate (pro-S)-lyase: ATPCL (113557292).
Acetyl-CoA <=> Malonyl-CoA. ATP + Acetyl-CoA + HCO3- <=> ADP + Orthophosphate + Malonyl-CoA (R00742, EC 6.4.1.2). Catalysed by acetyl-CoA carboxylase / biotin carboxylase 1: ACC (113560189).
Acetaldehyde <=> Acetate. Acetaldehyde + NAD+ + H2O <=> Acetate + NADH + H+ (R00710, EC 1.2.1.3). Catalysed by aldehyde dehydrogenase (NAD+): 113550107, Aldh (113555019), 113555703, Aldh-III (113561088); aldehyde dehydrogenase family 7 member A1: Aldh7A1 (113550006).
Acetate <=> Acetyl-CoA. ATP + Acetate + CoA <=> AMP + Diphosphate + Acetyl-CoA (R00235, EC 6.2.1.1). Catalysed by acetyl-CoA synthetase: AcCoAS (113555090).
Propanoyl-CoA + Acetyl-CoA <=> 2-Methylacetoacetyl-CoA. Propanoyl-CoA + Acetyl-CoA <=> CoA + 2-Methylacetoacetyl-CoA (R00927, EC 2.3.1.16). Catalysed by acetyl-CoA acyltransferase 2: yip2; acetyl-CoA acyltransferase: Mtpbeta.
trans-Cinnamate <=> Cinnamoyl-CoA. ATP + trans-Cinnamate + CoA <=> AMP + Diphosphate + Cinnamoyl-CoA (R02255, EC 6.2.1.12). Catalysed by 4-coumarate--CoA ligase: 113548855, pdgy, 113555308, 113558191, 113558656, 113559321.
Very-long-chain acyl-CoA + Malonyl-CoA <=> Very-long-chain 3-oxoacyl-CoA. Very-long-chain acyl-CoA + Malonyl-CoA <=> Very-long-chain 3-oxoacyl-CoA + CO2 + CoA (R10825, EC 2.3.1.199). Catalysed by elongation of very long chain fatty acids protein 6: Baldspot (113559089); elongation of very long chain fatty acids protein 4: 113548558, 113548560, 113548561, 113548811, 113548877, 113554712; elongation of very long chain fatty acids protein 7: 113550915, 113551165, 113551401, 113554217.
Malonyl-CoA <=> Dodecanoyl-[acyl-carrier protein]. Malonyl-CoA + Acetyl-CoA <=> Dodecanoyl-[acyl-carrier protein] (R11671). Catalysed by [acyl-carrier-protein] S-malonyltransferase: beg.
4-Hydroxybenzoate + all-trans-Nonaprenyl diphosphate <=> 3-Nonaprenyl-4-hydroxybenzoate. all-trans-Nonaprenyl diphosphate + 4-Hydroxybenzoate <=> Diphosphate + 3-Nonaprenyl-4-hydroxybenzoate (R07273, EC 2.5.1.39). Catalysed by 4-hydroxybenzoate polyprenyltransferase: Coq2.
L-Aspartate <=> Oxaloacetate. L-Aspartate + 2-Oxoglutarate <=> Oxaloacetate + L-Glutamate (R00355, EC 2.6.1.1). Catalysed by aspartate aminotransferase, cytoplasmic: Got1, 113553543, 113553943; aspartate aminotransferase, mitochondrial: Got2.
Pyruvate <=> Phosphoenolpyruvate. ATP + Pyruvate <=> ADP + Phosphoenolpyruvate (R00200, EC 2.7.1.40). Catalysed by pyruvate kinase: 113549385, 113550718, 113559067, 113559072.
Pyruvate <=> Acetyl-CoA. Pyruvate + CoA + NAD+ <=> Acetyl-CoA + CO2 + NADH + H+ (R00209, EC 1.2.1.104). Catalysed by pyruvate dehydrogenase E1 component subunit alpha: 113550401, 113557042; pyruvate dehydrogenase E1 component subunit beta: Pdhb (113554774); dihydrolipoyl dehydrogenase: 113550706; pyruvate dehydrogenase E2 component (dihydrolipoyllysine-residue acetyltransferase): muc (113552197), 113553647.
Oxaloacetate <=> Phosphoenolpyruvate. GTP + Oxaloacetate <=> GDP + Phosphoenolpyruvate + CO2 (R00431, EC 4.1.1.32). Catalysed by phosphoenolpyruvate carboxykinase (GTP): 113558901.
Oxaloacetate <=> Phosphoenolpyruvate. ITP + Oxaloacetate <=> IDP + Phosphoenolpyruvate + CO2 (R00726, EC 4.1.1.32). Catalysed by phosphoenolpyruvate carboxykinase (GTP): 113558901.
Caffeate <=> Caffeoyl-CoA. ATP + Caffeate + CoA <=> AMP + Diphosphate + Caffeoyl-CoA (R01943, EC 6.2.1.12). Catalysed by 4-coumarate--CoA ligase: 113548855, pdgy, 113555308, 113558191, 113558656, 113559321.
Ferulate <=> Feruloyl-CoA. ATP + Ferulate + CoA <=> AMP + Diphosphate + Feruloyl-CoA (R02194, EC 6.2.1.12). Catalysed by 4-coumarate--CoA ligase: 113548855, pdgy, 113555308, 113558191, 113558656, 113559321.
Sinapyl alcohol <=> Syringyl lignin (R03919, EC 1.11.1.7). Catalysed by peroxidase: 113551527; peroxiredoxin 6: 113554732.
Sinapate <=> Sinapoyl-CoA. ATP + Sinapate + CoA <=> AMP + Diphosphate + Sinapoyl-CoA (R02221, EC 6.2.1.12). Catalysed by 4-coumarate--CoA ligase: 113548855, pdgy, 113555308, 113558191, 113558656, 113559321.
5-Hydroxyferulic acid <=> 5-Hydroxyferuloyl-CoA. 5-Hydroxyferulic acid + CoA + ATP <=> 5-Hydroxyferuloyl-CoA + AMP + Diphosphate (R06583, EC 6.2.1.12). Catalysed by 4-coumarate--CoA ligase: 113548855, pdgy, 113555308, 113558191, 113558656, 113559321.
3,4-Dihydroxy-L-phenylalanine <=> Dopamine. 3,4-Dihydroxy-L-phenylalanine <=> Dopamine + CO2 (R02080, EC 4.1.1.28). Catalysed by aromatic-L-amino-acid/L-tryptophan decarboxylase: 113553756, 113555573.
L-Tyrosine <=> 3-(4-Hydroxyphenyl)pyruvate. L-Tyrosine + 2-Oxoglutarate <=> 3-(4-Hydroxyphenyl)pyruvate + L-Glutamate (R00734, EC 2.6.1.1). Catalysed by aspartate aminotransferase, cytoplasmic: Got1, 113553543, 113553943; aspartate aminotransferase, mitochondrial: Got2.
L-Tyrosine <=> Tyramine. L-Tyrosine <=> Tyramine + CO2 (R00736, EC 4.1.1.28). Catalysed by aromatic-L-amino-acid/L-tryptophan decarboxylase: 113553756, 113555573.
L-Tyrosine <=> 3,4-Dihydroxy-L-phenylalanine. L-Tyrosine + Tetrahydrobiopterin + Oxygen <=> 3,4-Dihydroxy-L-phenylalanine + 4a-Hydroxytetrahydrobiopterin (R07212, EC 1.14.16.2). Catalysed by tyrosine 3-monooxygenase: ple (113554456).
Coniferyl alcohol <=> Guaiacyl lignin (R02596, EC 1.11.1.7). Catalysed by peroxidase: 113551527; peroxiredoxin 6: 113554732.
4-Coumaryl alcohol <=> p-Hydroxyphenyl lignin (R04007, EC 1.11.1.7). Catalysed by peroxidase: 113551527; peroxiredoxin 6: 113554732.
Dimethylallyl diphosphate <=> tRNA containing 6-isopentenyladenosine. Dimethylallyl diphosphate + tRNA adenine <=> Diphosphate + tRNA containing 6-isopentenyladenosine (R01122, EC 2.5.1.75). Catalysed by tRNA dimethylallyltransferase: 113552737.
Menaquinol <=> 2,3-Epoxymenaquinone. 2,3-Epoxymenaquinone + Gla protein + H2O <=> Menaquinol + Gla protein precursor + CO2 + Oxygen (R09991, EC 4.1.1.90). Catalysed by vitamin K-dependent gamma-carboxylase: 113548907.
Menaquinone <=> 2,3-Epoxymenaquinone. 2,3-Epoxymenaquinone + Dithiothreitol <=> Menaquinone + Oxidized dithiothreitol + H2O (R09992, EC 1.17.4.4). Catalysed by vitamin-K-epoxide reductase (warfarin-sensitive): Vkor (113554155).
Phylloquinone <=> Vitamin K1 epoxide. Phylloquinone + Oxidized dithiothreitol + H2O <=> Vitamin K1 epoxide + Dithiothreitol (R03511, EC 1.17.4.4). Catalysed by vitamin-K-epoxide reductase (warfarin-sensitive): Vkor.
Phylloquinol <=> Vitamin K1 epoxide. Gla protein + Vitamin K1 epoxide + H2O <=> Gla protein precursor + Phylloquinol + CO2 + Oxygen (R05144, EC 4.1.1.90). Catalysed by vitamin K-dependent gamma-carboxylase: 113548907.
L-Histidine <=> Histamine. L-Histidine <=> Histamine + CO2 (R01167, EC 4.1.1.22). Catalysed by histidine decarboxylase: Hdc (113559422).
L-Glutamate <=> 2-Oxoglutarate. 2 L-Glutamate + NAD+ <=> L-Glutamine + 2-Oxoglutarate + NADH + H+ (R00093, EC 1.4.1.14). Catalysed by glutamate synthase (NADH): 113555018.
2-Oxoglutarate <=> Succinyl-CoA. 2-Oxoglutarate + CoA + NAD+ <=> Succinyl-CoA + CO2 + NADH + H+ (R08549, EC 1.2.1.105). Catalysed by 2-oxoglutarate dehydrogenase E1 component: Nc73EF (113555153); dihydrolipoyl dehydrogenase: 113550706; 2-oxoglutarate dehydrogenase E2 component (dihydrolipoamide succinyltransferase): 113551909.
L-Glutamate <=> L-Glutamyl 5-phosphate. ATP + L-Glutamate <=> ADP + L-Glutamyl 5-phosphate (R00239, EC 2.7.2.11). Catalysed by delta-1-pyrroline-5-carboxylate synthetase: P5CS (113554081).
Uroporphyrinogen I <=> Coproporphyrinogen I. Uroporphyrinogen I <=> Coproporphyrinogen I + 4 CO2 (R04972, EC 4.1.1.37). Catalysed by uroporphyrinogen decarboxylase: Urod.
Coproporphyrinogen III <=> Coproporphyrin III. Coproporphyrinogen III + 3 Oxygen <=> Coproporphyrin III + 3 Hydrogen peroxide (R04178, EC 1.3.3.15). Catalysed by protoporphyrinogen/coproporphyrinogen III oxidase: Ppox.
Heme <=> Biliverdin. Heme + 3 [Reduced NADPH---hemoprotein reductase] + 3 Oxygen <=> Biliverdin + CO + Fe2+ + 3 [Oxidized NADPH---hemoprotein reductase] + 3 H2O (R00311, EC 1.14.14.18). Catalysed by heme oxygenase 2: Ho (113555527).
Heme <=> Heme O. Heme + H2O + trans,trans-Farnesyl diphosphate <=> Heme O + Diphosphate (R07411, EC 2.5.1.141). Catalysed by heme o synthase: Cox10 (113547943).
Heme O <=> Heme A. Heme O + H2O + 2 Acceptor <=> Heme A + 2 Reduced acceptor (R07412, EC 1.17.99.9). Catalysed by heme a synthase: 113551848.
3-Phospho-D-glycerate <=> 3-Phospho-D-glyceroyl phosphate. ATP + 3-Phospho-D-glycerate <=> ADP + 3-Phospho-D-glyceroyl phosphate (R01512, EC 2.7.2.3). Catalysed by phosphoglycerate kinase: Pgk (113553853).
3-Phospho-D-glycerate <=> 3-Phosphonooxypyruvate. 3-Phospho-D-glycerate + NAD+ <=> 3-Phosphonooxypyruvate + NADH + H+ (R01513, EC 1.1.1.95). Catalysed by D-3-phosphoglycerate dehydrogenase / 2-oxoglutarate reductase: 113561158.
L-Serine <=> Pyruvate. L-Serine <=> Pyruvate + Ammonia (R00220, EC 4.3.1.19). Catalysed by threonine dehydratase: 113559645.
L-Serine <=> O-Phospho-L-serine. O-Phospho-L-serine + H2O <=> L-Serine + Orthophosphate (R00582, EC 3.1.3.3). Catalysed by phosphoserine phosphatase: aay (113552920).
O-Phospho-L-serine <=> 3-Phosphonooxypyruvate. O-Phospho-L-serine + 2-Oxoglutarate <=> 3-Phosphonooxypyruvate + L-Glutamate (R04173, EC 2.6.1.52). Catalysed by phosphoserine aminotransferase: 113560764.
L-Serine <=> L-Cysteine. L-Serine + Hydrogen sulfide <=> L-Cysteine + H2O (R00891, EC 4.2.1.22). Catalysed by cystathionine beta-synthase: 113555619.
L-Serine <=> L-Cystathionine. L-Serine + L-Homocysteine <=> L-Cystathionine + H2O (R01290, EC 4.2.1.22). Catalysed by cystathionine beta-synthase: 113555619.
L-Cystathionine <=> L-Cysteine. L-Cystathionine + H2O <=> L-Cysteine + Ammonia + 2-Oxobutanoate (R01001, EC 4.4.1.1). Catalysed by cystathionine gamma-lyase: Cth (113561313), 113561314.
L-Cystathionine <=> L-Homocysteine. L-Cystathionine + H2O <=> L-Homocysteine + Ammonia + Pyruvate (R01286, EC 4.4.1.13). Catalysed by kynurenine---oxoglutarate transaminase / cysteine-S-conjugate beta-lyase / glutamine---phenylpyruvate transaminase: 113555643, 113556497.
2-Oxo-5-methylthiopentanoic acid <=> Homomethionine. 2-Oxo-5-methylthiopentanoic acid + L-Amino acid <=> Homomethionine + 2-Oxo acid (R08622, EC 2.6.1.-). Catalysed by branched-chain amino acid aminotransferase: Bcat.
L-Homocysteine <=> L-Methionine. S-Methyl-L-methionine + L-Homocysteine <=> 2 L-Methionine (R11063, EC 2.1.1.10). Catalysed by homocysteine S-methyltransferase: 113548553, 113557190.
D-Glycerate <=> 2-Phospho-D-glycerate. D-Glycerate + ATP <=> 2-Phospho-D-glycerate + ADP (R08572, EC 2.7.1.165). Catalysed by glycerate 2-kinase: 113551318.
2-Phospho-D-glycerate <=> Phosphoenolpyruvate. 2-Phospho-D-glycerate <=> Phosphoenolpyruvate + H2O (R00658, EC 4.2.1.11). Catalysed by enolase 1/2/3: 113551566, Eno (113555687), 113560254.
2-Phospho-D-glycerate <=> 3-Phospho-D-glycerate (R01518, EC 5.4.2.11). Catalysed by 2,3-bisphosphoglycerate-dependent phosphoglycerate mutase: 113550516, 113552262, 113556337.
Ammonia <=> L-Glutamine. L-Glutamine + H2O <=> L-Glutamate + Ammonia (R00256, EC 6.3.5.5). Catalysed by carbamoyl-phosphate synthase / aspartate carbamoyltransferase / dihydroorotase: rudimentary.
L-Proline <=> (S)-1-Pyrroline-5-carboxylate. L-Proline + NAD+ <=> (S)-1-Pyrroline-5-carboxylate + NADH + H+ (R01248, EC 1.5.1.2). Catalysed by pyrroline-5-carboxylate reductase: P5cr-2 (113548396), P5cr (113558422).
L-Proline <=> (S)-1-Pyrroline-5-carboxylate. L-Proline + NADP+ <=> (S)-1-Pyrroline-5-carboxylate + NADPH + H+ (R01251, EC 1.5.1.2). Catalysed by pyrroline-5-carboxylate reductase: P5cr-2, P5cr.
L-Proline <=> (S)-1-Pyrroline-5-carboxylate. L-Proline + Quinone <=> (S)-1-Pyrroline-5-carboxylate + Hydroquinone (R01253, EC 1.5.5.2). Catalysed by proline dehydrogenase: slgA (113554071).
ATP + Glycerol <=> ADP + sn-Glycerol 3-phosphate (R00847, EC 2.7.1.30). Catalysed by glycerol kinase: 113549810, Gk1 (113555521), 113556667, 113559178.
ATP + 1-Acylglycerol <=> ADP + 1-Acyl-sn-glycerol 3-phosphate (R02757, EC 2.7.1.94). Catalysed by acylglycerol kinase: 113548493.
Links 1-Acylglycerol and Glycerol. 1-Acylglycerol + H2O <=> Glycerol + Fatty acid (R01351, EC 3.1.1.23). Catalysed by abhydrolase domain-containing protein 16A: 113551501.
Links Glycerol and D-Glyceraldehyde. Glycerol + NAD+ <=> D-Glyceraldehyde + NADH + H+ (R01036, EC 1.1.1.21). Catalysed by aldehyde reductase: 113550955, 113552119.
Links D-Glyceraldehyde and D-Glycerate. D-Glyceraldehyde + NAD+ + H2O <=> D-Glycerate + NADH + H+ (R01752, EC 1.2.1.3). Catalysed by aldehyde dehydrogenase (NAD+): 113550107, Aldh, 113555703, Aldh-III; aldehyde dehydrogenase family 7 member A1: Aldh7A1.
